Metabolic pathways - Pseudoalteromonas sp. NC201 (part 2 of 8)
KEGG pathway psen01100
Organism: Pseudoalteromonas sp. NC201 (Prokaryotes > Bacteria > other Gammaproteobacteria > Pseudoalteromonas)
The steps and any description are KEGG's general ones. This genome's genes are matched to them by orthology.

Pentose phosphate pathway (Pentose phosphate cycle) (module M00004, complete in this genome)
1) beta-D-Glucose 6-phosphate <=> D-Glucono-1,5-lactone 6-phosphate. beta-D-Glucose 6-phosphate + NADP+ <=> D-Glucono-1,5-lactone 6-phosphate + NADPH + H+ (R02736, EC 1.1.1.363, 1.1.1.49). Catalysed by glucose-6-phosphate 1-dehydrogenase: zwf (PNC201_06675). Alternatively: beta-D-Glucose 6-phosphate + NAD+ <=> D-Glucono-1,5-lactone 6-phosphate + NADH + H+ (R10907, EC 1.1.1.363). Catalysed by glucose-6-phosphate 1-dehydrogenase: zwf.
2) D-Glucono-1,5-lactone 6-phosphate <=> 6-Phospho-D-gluconate. D-Glucono-1,5-lactone 6-phosphate + H2O <=> 6-Phospho-D-gluconate (R02035, EC 3.1.1.31). Catalysed by 6-phosphogluconolactonase: pgl (PNC201_06680).
3) 6-Phospho-D-gluconate <=> D-Ribulose 5-phosphate. 6-Phospho-D-gluconate + NADP+ <=> D-Ribulose 5-phosphate + CO2 + NADPH + H+ (R01528, EC 1.1.1.44). Catalysed by 6-phosphogluconate dehydrogenase: gnd (PNC201_09150). Alternatively: 6-Phospho-D-gluconate + NAD+ <=> D-Ribulose 5-phosphate + CO2 + NADH + H+ (R10221, EC 1.1.1.343). Catalysed by 6-phosphogluconate dehydrogenase: gnd.
4) D-Ribulose 5-phosphate <=> D-Xylulose 5-phosphate (R01529, EC 5.1.3.1). Catalysed by ribulose-phosphate 3-epimerase: rpe (PNC201_16125).
5) From the product of step 3: D-Ribulose 5-phosphate <=> D-Ribose 5-phosphate. D-Ribose 5-phosphate <=> D-Ribulose 5-phosphate (R01056, EC 5.3.1.6). Catalysed by ribose 5-phosphate isomerase A: rpiA (PNC201_13690).
6) D-Ribose 5-phosphate + D-Xylulose 5-phosphate <=> Sedoheptulose 7-phosphate + D-Glyceraldehyde 3-phosphate. Sedoheptulose 7-phosphate + D-Glyceraldehyde 3-phosphate <=> D-Ribose 5-phosphate + D-Xylulose 5-phosphate (R01641, EC 2.2.1.1). Catalysed by transketolase: tktA (PNC201_14145).
7) Sedoheptulose 7-phosphate + D-Glyceraldehyde 3-phosphate <=> D-Erythrose 4-phosphate + D-Fructose 6-phosphate (R08575, EC 2.2.1.2). Catalysed by transaldolase: tal (PNC201_13475).
8) D-Erythrose 4-phosphate + D-Xylulose 5-phosphate <=> D-Fructose 6-phosphate + D-Glyceraldehyde 3-phosphate. D-Fructose 6-phosphate + D-Glyceraldehyde 3-phosphate <=> D-Erythrose 4-phosphate + D-Xylulose 5-phosphate (R01067, EC 2.2.1.1). Catalysed by transketolase: tktA.
9) D-Fructose 6-phosphate <=> alpha-D-Glucose 6-phosphate. alpha-D-Glucose 6-phosphate <=> D-Fructose 6-phosphate (R13199, EC 5.3.1.9). Catalysed by glucose-6-phosphate isomerase: pgi (PNC201_06670).
10) alpha-D-Glucose 6-phosphate <=> beta-D-Glucose 6-phosphate (R02739, EC 5.1.3.15, 5.3.1.9). Catalysed by glucose-6-phosphate 1-epimerase: yeaD (PNC201_17335); glucose-6-phosphate isomerase: pgi.

Valine/isoleucine biosynthesis, pyruvate => valine / 2-oxobutanoate => isoleucine (module M00019, complete in this genome)
1) Pyruvate <=> (S)-2-Acetolactate. (S)-2-Acetolactate + CO2 <=> 2 Pyruvate (R00226, EC 2.2.1.6). Catalysed by acetolactate synthase I/II/III large subunit: ilvG (PNC201_01225), ilvI (PNC201_19405); acetolactate synthase I/III small subunit: ilvH (PNC201_19410); acetolactate synthase II small subunit: ilvM (PNC201_01230).
2) (S)-2-Acetolactate <=> 3-Hydroxy-3-methyl-2-oxobutanoic acid (R05071, EC 1.1.1.86). Catalysed by ketol-acid reductoisomerase: ilvC (PNC201_10500).
3) 3-Hydroxy-3-methyl-2-oxobutanoic acid => (R)-2,3-Dihydroxy-3-methylbutanoate. (R)-2,3-Dihydroxy-3-methylbutanoate + NADP+ <=> 3-Hydroxy-3-methyl-2-oxobutanoic acid + NADPH + H+ (R04440, EC 1.1.1.86). Catalysed by ketol-acid reductoisomerase: ilvC.
* Alternative to steps 2-3: (S)-2-Acetolactate => (R)-2,3-Dihydroxy-3-methylbutanoate. (R)-2,3-Dihydroxy-3-methylbutanoate + NADP+ <=> (S)-2-Acetolactate + NADPH + H+ (R04439, EC 1.1.1.86). Catalysed by ketol-acid reductoisomerase: ilvC.
4) (R)-2,3-Dihydroxy-3-methylbutanoate <=> 3-Methyl-2-oxobutanoic acid. (R)-2,3-Dihydroxy-3-methylbutanoate <=> 3-Methyl-2-oxobutanoic acid + H2O (R04441, EC 4.2.1.9). Catalysed by dihydroxy-acid dehydratase: ilvD (PNC201_01240).
5) 3-Methyl-2-oxobutanoic acid <=> L-Valine. L-Valine + 2-Oxoglutarate <=> 3-Methyl-2-oxobutanoic acid + L-Glutamate (R01214, EC 2.6.1.42). Catalysed by branched-chain amino acid aminotransferase: ilvE (PNC201_01235).
6) New starting compound: 2-Oxobutanoate <=> (S)-2-Aceto-2-hydroxybutanoate. Pyruvate + 2-Oxobutanoate <=> (S)-2-Aceto-2-hydroxybutanoate + CO2 (R08648, EC 2.2.1.6). Catalysed by acetolactate synthase I/II/III large subunit: ilvG, ilvI; acetolactate synthase I/III small subunit: ilvH; acetolactate synthase II small subunit: ilvM.
7) (S)-2-Aceto-2-hydroxybutanoate <=> (R)-3-Hydroxy-3-methyl-2-oxopentanoate (R05069, EC 1.1.1.86). Catalysed by ketol-acid reductoisomerase: ilvC.
8) (R)-3-Hydroxy-3-methyl-2-oxopentanoate => (R)-2,3-Dihydroxy-3-methylpentanoate. (R)-2,3-Dihydroxy-3-methylpentanoate + NADP+ <=> (R)-3-Hydroxy-3-methyl-2-oxopentanoate + NADPH + H+ (R05068, EC 1.1.1.86). Catalysed by ketol-acid reductoisomerase: ilvC.
9) (R)-2,3-Dihydroxy-3-methylpentanoate <=> (S)-3-Methyl-2-oxopentanoic acid. (R)-2,3-Dihydroxy-3-methylpentanoate <=> (S)-3-Methyl-2-oxopentanoic acid + H2O (R05070, EC 4.2.1.9). Catalysed by dihydroxy-acid dehydratase: ilvD.
10) (S)-3-Methyl-2-oxopentanoic acid <=> L-Isoleucine. L-Isoleucine + 2-Oxoglutarate <=> (S)-3-Methyl-2-oxopentanoic acid + L-Glutamate (R02199, EC 2.6.1.42). Catalysed by branched-chain amino acid aminotransferase: ilvE.

Heme biosynthesis, plants and bacteria, glutamate => heme (module M00121, complete in this genome)
1) L-Glutamate <=> L-Glutamyl-tRNA(Glu). tRNA(Glu) + L-Glutamate + ATP <=> L-Glutamyl-tRNA(Glu) + Diphosphate + AMP (R05578, EC 6.1.1.17). Catalysed by glutamyl-tRNA synthetase: gltX (PNC201_03555).
2) L-Glutamyl-tRNA(Glu) <=> (S)-4-Amino-5-oxopentanoate. L-Glutamyl-tRNA(Glu) + NADPH + H+ <=> (S)-4-Amino-5-oxopentanoate + tRNA(Glu) + NADP+ (R04109, EC 1.2.1.70). Catalysed by glutamyl-tRNA reductase: hemA (PNC201_04130).
3) (S)-4-Amino-5-oxopentanoate <=> 5-Aminolevulinate. 5-Aminolevulinate <=> (S)-4-Amino-5-oxopentanoate (R02272, EC 5.4.3.8). Catalysed by glutamate-1-semialdehyde 2,1-aminomutase: hemL (PNC201_13640).
4) 5-Aminolevulinate <=> Porphobilinogen. 2 5-Aminolevulinate <=> Porphobilinogen + 2 H2O (R00036, EC 4.2.1.24). Catalysed by porphobilinogen synthase: hemB (PNC201_17125).
5) Porphobilinogen <=> Hydroxymethylbilane. 4 Porphobilinogen + H2O <=> Hydroxymethylbilane + 4 Ammonia (R00084, EC 2.5.1.61). Catalysed by hydroxymethylbilane synthase: hemC (PNC201_00435).
6) Hydroxymethylbilane <=> Uroporphyrinogen III. Hydroxymethylbilane <=> Uroporphyrinogen III + H2O (R03165, EC 4.2.1.75). Catalysed by uroporphyrinogen III methyltransferase / synthase: hemX (PNC201_00440).
7) Uroporphyrinogen III <=> Coproporphyrinogen III. Uroporphyrinogen III <=> Coproporphyrinogen III + 4 CO2 (R03197, EC 4.1.1.37). Catalysed by uroporphyrinogen decarboxylase: hemE (PNC201_00980).
8) Coproporphyrinogen III <=> Protoporphyrinogen IX. Coproporphyrinogen III + Oxygen <=> Protoporphyrinogen IX + 2 CO2 + 2 H2O (R03220, EC 1.3.3.3). Catalysed by coproporphyrinogen III oxidase: hemF (PNC201_00130). Alternatively: Coproporphyrinogen III + 2 S-Adenosyl-L-methionine <=> Protoporphyrinogen IX + 2 CO2 + 2 L-Methionine + 2 5'-Deoxyadenosine (R06895, EC 1.3.98.3). Catalysed by oxygen-independent coproporphyrinogen III oxidase: hemN2 (PNC201_16305).
9) Protoporphyrinogen IX <=> Protoporphyrin. Protoporphyrinogen IX + 3 Acceptor <=> Protoporphyrin + 3 Reduced acceptor (R12605, EC 1.3.99.-). Catalysed by protoporphyrinogen IX oxidase: PNC201_13630.
10) Protoporphyrin <=> Heme. Protoporphyrin + Fe2+ <=> Heme + 2 H+ (R00310, EC 4.98.1.1). Catalysed by protoporphyrin/coproporphyrin ferrochelatase: hemH (PNC201_19060).

Histidine biosynthesis, PRPP => histidine (module M00026, complete in this genome)
1) 5-Phospho-alpha-D-ribose 1-diphosphate <=> 1-(5-Phospho-D-ribosyl)-ATP. 1-(5-Phospho-D-ribosyl)-ATP + Diphosphate <=> ATP + 5-Phospho-alpha-D-ribose 1-diphosphate (R01071, EC 2.4.2.17). Catalysed by ATP phosphoribosyltransferase: hisG (PNC201_19305).
2) 1-(5-Phospho-D-ribosyl)-ATP <=> Phosphoribosyl-AMP. 1-(5-Phospho-D-ribosyl)-ATP + H2O <=> Phosphoribosyl-AMP + Diphosphate (R04035, EC 3.6.1.31). Catalysed by phosphoribosyl-AMP cyclohydrolase / phosphoribosyl-ATP pyrophosphohydrolase: hisE (PNC201_19340).
3) Phosphoribosyl-AMP <=> 5-(5-Phospho-D-ribosylaminoformimino)-1-(5-phosphoribosyl)-imidazole-4-carboxamide. Phosphoribosyl-AMP + H2O <=> 5-(5-Phospho-D-ribosylaminoformimino)-1-(5-phosphoribosyl)-imidazole-4-carboxamide (R04037, EC 3.5.4.19). Catalysed by phosphoribosyl-AMP cyclohydrolase / phosphoribosyl-ATP pyrophosphohydrolase: hisE.
4) 5-(5-Phospho-D-ribosylaminoformimino)-1-(5-phosphoribosyl)-imidazole-4-carboxamide <=> N-(5'-Phospho-D-1'-ribulosylformimino)-5-amino-1-(5''-phospho-D-ribosyl)-4-imidazolecarboxamide (R04640, EC 5.3.1.16). Catalysed by phosphoribosylformimino-5-aminoimidazole carboxamide ribotide isomerase: hisA (PNC201_19330).
5) N-(5'-Phospho-D-1'-ribulosylformimino)-5-amino-1-(5''-phospho-D-ribosyl)-4-imidazolecarboxamide <=> D-erythro-1-(Imidazol-4-yl)glycerol 3-phosphate. N-(5'-Phospho-D-1'-ribulosylformimino)-5-amino-1-(5''-phospho-D-ribosyl)-4-imidazolecarboxamide + L-Glutamine <=> D-erythro-1-(Imidazol-4-yl)glycerol 3-phosphate + 1-(5'-Phosphoribosyl)-5-amino-4-imidazolecarboxamide + L-Glutamate (R04558, EC 4.3.2.10). Catalysed by imidazole glycerol-phosphate synthase subunit HisF: hisF (PNC201_19335); imidazole glycerol-phosphate synthase subunit HisH: hisH (PNC201_19325).
6) D-erythro-1-(Imidazol-4-yl)glycerol 3-phosphate <=> 3-(Imidazol-4-yl)-2-oxopropyl phosphate. D-erythro-1-(Imidazol-4-yl)glycerol 3-phosphate <=> 3-(Imidazol-4-yl)-2-oxopropyl phosphate + H2O (R03457, EC 4.2.1.19). Catalysed by imidazoleglycerol-phosphate dehydratase / histidinol-phosphatase: hisB (PNC201_19320).
7) 3-(Imidazol-4-yl)-2-oxopropyl phosphate <=> L-Histidinol phosphate. L-Histidinol phosphate + 2-Oxoglutarate <=> 3-(Imidazol-4-yl)-2-oxopropyl phosphate + L-Glutamate (R03243, EC 2.6.1.9). Catalysed by histidinol-phosphate aminotransferase: hisC1 (PNC201_10900), hisC2 (PNC201_19315).
8) L-Histidinol phosphate <=> L-Histidinol. L-Histidinol phosphate + H2O <=> L-Histidinol + Orthophosphate (R03013, EC 3.1.3.15). Catalysed by imidazoleglycerol-phosphate dehydratase / histidinol-phosphatase: hisB.
9) L-Histidinol <=> L-Histidinal. L-Histidinol + NAD+ <=> L-Histidinal + NADH + H+ (R03012, EC 1.1.1.23). Catalysed by histidinol dehydrogenase: hisD (PNC201_19310).
10) L-Histidinal <=> L-Histidine. L-Histidinal + H2O + NAD+ <=> L-Histidine + NADH + H+ (R01163, EC 1.1.1.23). Catalysed by histidinol dehydrogenase: hisD.

Glycolysis (Embden-Meyerhof pathway), glucose => pyruvate (module M00001, complete in this genome)
1) alpha-D-Glucose <=> alpha-D-Glucose 6-phosphate. ATP + alpha-D-Glucose <=> ADP + alpha-D-Glucose 6-phosphate (R01786, EC 2.7.1.2). Catalysed by glucokinase: glk (PNC201_07045); glucokinase: mak (PNC201_17620).
2) alpha-D-Glucose 6-phosphate <=> D-Fructose 6-phosphate. Reaction R13199 (pgi), as in step 9 of module M00004.
3) D-Fructose 6-phosphate <=> D-Fructose 1,6-bisphosphate. ATP + D-Fructose 6-phosphate <=> ADP + D-Fructose 1,6-bisphosphate (R00756, EC 2.7.1.11). Catalysed by 6-phosphofructokinase 1: pfkA (PNC201_14070).
4) D-Fructose 1,6-bisphosphate <=> Glycerone phosphate + D-Glyceraldehyde 3-phosphate (R01068, EC 4.1.2.13). Catalysed by fructose-bisphosphate aldolase, class II: fbaA (PNC201_14905).
5) Glycerone phosphate <=> D-Glyceraldehyde 3-phosphate. D-Glyceraldehyde 3-phosphate <=> Glycerone phosphate (R01015, EC 5.3.1.1). Catalysed by triosephosphate isomerase (TIM): tpiA (PNC201_10395).
6) D-Glyceraldehyde 3-phosphate <=> 3-Phospho-D-glyceroyl phosphate. D-Glyceraldehyde 3-phosphate + Orthophosphate + NAD+ <=> 3-Phospho-D-glyceroyl phosphate + NADH + H+ (R01061, EC 1.2.1.12). Catalysed by glyceraldehyde 3-phosphate dehydrogenase (phosphorylating): gap1 (PNC201_07065), gap2 (PNC201_07265).
7) 3-Phospho-D-glyceroyl phosphate <=> 3-Phospho-D-glycerate. ATP + 3-Phospho-D-glycerate <=> ADP + 3-Phospho-D-glyceroyl phosphate (R01512, EC 2.7.2.3). Catalysed by phosphoglycerate kinase: pgk (PNC201_14910).
8) 3-Phospho-D-glycerate <=> 2-Phospho-D-glycerate. 2-Phospho-D-glycerate <=> 3-Phospho-D-glycerate (R01518, EC 5.4.2.12). Catalysed by 2,3-bisphosphoglycerate-independent phosphoglycerate mutase: gpmI (PNC201_14790).
9) 2-Phospho-D-glycerate <=> Phosphoenolpyruvate. 2-Phospho-D-glycerate <=> Phosphoenolpyruvate + H2O (R00658, EC 4.2.1.11). Catalysed by enolase 1/2/3: eno (PNC201_05565).
10) Phosphoenolpyruvate <=> Pyruvate. ATP + Pyruvate <=> ADP + Phosphoenolpyruvate (R00200, EC 2.7.1.40). Catalysed by pyruvate kinase: pykA (PNC201_09155).

Lysine biosynthesis, succinyl-DAP pathway, aspartate => lysine (module M00016, complete in this genome)
1) L-Aspartate <=> 4-Phospho-L-aspartate. ATP + L-Aspartate <=> ADP + 4-Phospho-L-aspartate (R00480, EC 2.7.2.4). Catalysed by aspartate kinase: lysC1 (PNC201_07245), lysC2 (PNC201_12890); bifunctional aspartokinase / homoserine dehydrogenase 1: thrA (PNC201_13390); bifunctional aspartokinase / homoserine dehydrogenase 2: metL (PNC201_16190).
2) 4-Phospho-L-aspartate <=> L-Aspartate 4-semialdehyde. L-Aspartate 4-semialdehyde + Orthophosphate + NADP+ <=> 4-Phospho-L-aspartate + NADPH + H+ (R02291, EC 1.2.1.11). Catalysed by aspartate-semialdehyde dehydrogenase: asd1 (PNC201_05485), asd2 (PNC201_19440).
3) L-Aspartate 4-semialdehyde <=> (2S,4S)-4-Hydroxy-2,3,4,5-tetrahydrodipicolinate. L-Aspartate 4-semialdehyde + Pyruvate <=> (2S,4S)-4-Hydroxy-2,3,4,5-tetrahydrodipicolinate + H2O (R10147, EC 4.3.3.7). Catalysed by 4-hydroxy-tetrahydrodipicolinate synthase: dapA1 (PNC201_01205), dapA3 (PNC201_18790).
4) (2S,4S)-4-Hydroxy-2,3,4,5-tetrahydrodipicolinate <=> 2,3,4,5-Tetrahydrodipicolinate. 2,3,4,5-Tetrahydrodipicolinate + NAD+ + H2O <=> (2S,4S)-4-Hydroxy-2,3,4,5-tetrahydrodipicolinate + NADH + H+ (R04198, EC 1.17.1.8). Catalysed by 4-hydroxy-tetrahydrodipicolinate reductase: dapB (PNC201_06930). Alternatively: 2,3,4,5-Tetrahydrodipicolinate + NADP+ + H2O <=> (2S,4S)-4-Hydroxy-2,3,4,5-tetrahydrodipicolinate + NADPH + H+ (R04199, EC 1.17.1.8). Catalysed by 4-hydroxy-tetrahydrodipicolinate reductase: dapB.
5) 2,3,4,5-Tetrahydrodipicolinate <=> N-Succinyl-2-L-amino-6-oxoheptanedioate. Succinyl-CoA + 2,3,4,5-Tetrahydrodipicolinate + H2O <=> CoA + N-Succinyl-2-L-amino-6-oxoheptanedioate (R04365, EC 2.3.1.117). Catalysed by 2,3,4,5-tetrahydropyridine-2,6-dicarboxylate N-succinyltransferase: dapD1 (PNC201_01200), dapD2 (PNC201_11290).
6) N-Succinyl-2-L-amino-6-oxoheptanedioate <=> N-Succinyl-LL-2,6-diaminoheptanedioate. N-Succinyl-LL-2,6-diaminoheptanedioate + 2-Oxoglutarate <=> N-Succinyl-2-L-amino-6-oxoheptanedioate + L-Glutamate (R04475, EC 2.6.1.17). Catalysed by acetylornithine/N-succinyldiaminopimelate aminotransferase: argD1 (PNC201_16100), argD2 (PNC201_18930).
7) N-Succinyl-LL-2,6-diaminoheptanedioate <=> LL-2,6-Diaminoheptanedioate. N-Succinyl-LL-2,6-diaminoheptanedioate + H2O <=> Succinate + LL-2,6-Diaminoheptanedioate (R02734, EC 3.5.1.18). Catalysed by succinyl-diaminopimelate desuccinylase: dapE1 (PNC201_03600), dapE2 (PNC201_04830), dapE3 (PNC201_09325), dapE4 (PNC201_10250).
8) LL-2,6-Diaminoheptanedioate <=> meso-2,6-Diaminoheptanedioate (R02735, EC 5.1.1.7). Catalysed by diaminopimelate epimerase: dapF (PNC201_00405).
9) meso-2,6-Diaminoheptanedioate <=> L-Lysine. meso-2,6-Diaminoheptanedioate <=> L-Lysine + CO2 (R00451, EC 4.1.1.20). Catalysed by diaminopimelate decarboxylase: lysA1 (PNC201_00410), btrK (PNC201_01195), lysA2 (PNC201_10880).

Methionine biosynthesis, aspartate => homoserine => methionine (module M00017, complete in this genome)
1) L-Aspartate <=> 4-Phospho-L-aspartate. Reaction R00480 (lysC1, lysC2, thrA, metL), as in step 1 of module M00016.
2) 4-Phospho-L-aspartate <=> L-Aspartate 4-semialdehyde. Reaction R02291 (asd1, asd2), as in step 2 of module M00016.
3) L-Aspartate 4-semialdehyde <=> L-Homoserine. L-Homoserine + NAD+ <=> L-Aspartate 4-semialdehyde + NADH + H+ (R01773, EC 1.1.1.3). Catalysed by bifunctional aspartokinase / homoserine dehydrogenase 1: thrA; bifunctional aspartokinase / homoserine dehydrogenase 2: metL. Alternatively: L-Homoserine + NADP+ <=> L-Aspartate 4-semialdehyde + NADPH + H+ (R01775, EC 1.1.1.3). Catalysed by bifunctional aspartokinase / homoserine dehydrogenase 1: thrA; bifunctional aspartokinase / homoserine dehydrogenase 2: metL.
4) L-Homoserine <=> O-Succinyl-L-homoserine. Succinyl-CoA + L-Homoserine <=> CoA + O-Succinyl-L-homoserine (R01777, EC 2.3.1.46). Catalysed by homoserine O-acetyltransferase/O-succinyltransferase: metX (PNC201_01130); homoserine O-succinyltransferase/O-acetyltransferase: metA (PNC201_05220).
5) O-Succinyl-L-homoserine <=> L-Cystathionine. O-Succinyl-L-homoserine + L-Cysteine <=> L-Cystathionine + Succinate (R03260, EC 2.5.1.48). Catalysed by cystathionine gamma-synthase: metB (PNC201_16195).
6) From the product of step 3: L-Homoserine <=> O-Phospho-L-homoserine. ATP + L-Homoserine <=> ADP + O-Phospho-L-homoserine (R01771, EC 2.7.1.39). Catalysed by homoserine kinase: thrB (PNC201_13385).
7) O-Phospho-L-homoserine <=> L-Cystathionine. Reaction R13363. No gene is listed for this step.
8) L-Cystathionine <=> L-Homocysteine. L-Cystathionine + H2O <=> L-Homocysteine + Ammonia + Pyruvate (R01286, EC 4.4.1.13). Catalysed by cysteine-S-conjugate beta-lyase: metC (PNC201_07135).
9) L-Homocysteine <=> L-Methionine. 5-Methyltetrahydrofolate + L-Homocysteine <=> Tetrahydrofolate + L-Methionine (R00946, EC 2.1.1.13). Catalysed by 5-methyltetrahydrofolate--homocysteine methyltransferase: metH1 (PNC201_05225), metH2 (PNC201_05230). Alternatively: 5-Methyltetrahydropteroyltri-L-glutamate + L-Homocysteine <=> Tetrahydropteroyltri-L-glutamate + L-Methionine (R04405, EC 2.1.1.14). Catalysed by 5-methyltetrahydropteroyltriglutamate--homocysteine methyltransferase: metE (PNC201_12295), xecA1 (PNC201_21215).

Cobalamin biosynthesis, cobyrinate a,c-diamide => cobalamin (module M00122, complete in this genome)
1) Cob(II)yrinate a,c diamide <=> Adenosyl cobyrinate a,c diamide. 2 ATP + 2 Cob(II)yrinate a,c diamide + [Reduced NADPH---hemoprotein reductase] <=> 2 Triphosphate + 2 Adenosyl cobyrinate a,c diamide + [Oxidized NADPH---hemoprotein reductase] (R12184, EC 2.5.1.17). Catalysed by cob(I)alamin adenosyltransferase: btuR (PNC201_13495).
2) Adenosyl cobyrinate a,c diamide <=> Adenosyl cobyrinate hexaamide. Adenosyl cobyrinate a,c diamide + 4 L-Glutamine + 4 ATP + 4 H2O <=> Adenosyl cobyrinate hexaamide + 4 L-Glutamate + 4 Orthophosphate + 4 ADP (R05225, EC 6.3.5.10). Catalysed by adenosylcobyric acid synthase: cobQ (PNC201_13500).
3) Adenosyl cobyrinate hexaamide <=> Adenosyl cobinamide. ATP + Adenosyl cobyrinate hexaamide + (R)-1-Aminopropan-2-ol <=> ADP + Orthophosphate + Adenosyl cobinamide (R07302, EC 6.3.1.10). Catalysed by adenosylcobinamide-phosphate synthase: PNC201_14275.
4) Adenosyl cobinamide <=> Adenosyl cobinamide phosphate. Adenosyl cobinamide + ATP <=> Adenosyl cobinamide phosphate + ADP (R05221, EC 2.7.1.156). Catalysed by adenosylcobinamide kinase / adenosylcobinamide-phosphate guanylyltransferase: cobP (PNC201_13505). Alternatively: Adenosyl cobinamide + GTP <=> Adenosyl cobinamide phosphate + GDP (R06558, EC 2.7.1.156). Catalysed by adenosylcobinamide kinase / adenosylcobinamide-phosphate guanylyltransferase: cobP.
* Alternative to steps 3-4: Adenosyl cobyrinate hexaamide <=> Adenosyl cobinamide phosphate. Adenosyl cobyrinate hexaamide + D-1-Aminopropan-2-ol O-phosphate + ATP <=> Adenosyl cobinamide phosphate + ADP + Orthophosphate (R06529, EC 6.3.1.10). Catalysed by adenosylcobinamide-phosphate synthase: PNC201_14275.
5) Adenosyl cobinamide phosphate <=> Adenosine-GDP-cobinamide. Adenosyl cobinamide phosphate + GTP <=> Adenosine-GDP-cobinamide + Diphosphate (R05222, EC 2.7.7.62). Catalysed by adenosylcobinamide kinase / adenosylcobinamide-phosphate guanylyltransferase: cobP.
6) New starting compound: Dimethylbenzimidazole <=> N1-(5-Phospho-alpha-D-ribosyl)-5,6-dimethylbenzimidazole. Nicotinate D-ribonucleotide + Dimethylbenzimidazole <=> Nicotinate + N1-(5-Phospho-alpha-D-ribosyl)-5,6-dimethylbenzimidazole + H+ (R04148, EC 2.4.2.21). Catalysed by nicotinate-nucleotide--dimethylbenzimidazole phosphoribosyltransferase: cobU (PNC201_13515).
7) N1-(5-Phospho-alpha-D-ribosyl)-5,6-dimethylbenzimidazole <=> alpha-Ribazole. N1-(5-Phospho-alpha-D-ribosyl)-5,6-dimethylbenzimidazole + H2O <=> alpha-Ribazole + Orthophosphate (R04594, EC 3.1.3.73). Catalysed by alpha-ribazole phosphatase: pspA3 (PNC201_13530).
8) Adenosine-GDP-cobinamide + alpha-Ribazole <=> Cobamide coenzyme. Cobamide coenzyme + GMP <=> Adenosine-GDP-cobinamide + alpha-Ribazole (R05223, EC 2.7.8.26). Catalysed by adenosylcobinamide-GDP ribazoletransferase: cobS (PNC201_13510).

Riboflavin biosynthesis, plants and bacteria, GTP => riboflavin/FMN/FAD (module M00125, complete in this genome)
1) GTP <=> 2,5-Diamino-6-(5-phospho-D-ribosylamino)pyrimidin-4(3H)-one. GTP + 4 H2O <=> Formate + 2,5-Diamino-6-(5-phospho-D-ribosylamino)pyrimidin-4(3H)-one + 2 Orthophosphate (R00425, EC 3.5.4.25). Catalysed by GTP cyclohydrolase II: ribA (PNC201_12910); 3,4-dihydroxy 2-butanone 4-phosphate synthase / GTP cyclohydrolase II: ribBA (PNC201_13355).
2) 2,5-Diamino-6-(5-phospho-D-ribosylamino)pyrimidin-4(3H)-one <=> 5-Amino-6-(5'-phosphoribosylamino)uracil. 2,5-Diamino-6-(5-phospho-D-ribosylamino)pyrimidin-4(3H)-one + H2O <=> 5-Amino-6-(5'-phosphoribosylamino)uracil + Ammonia (R03459, EC 3.5.4.26). Catalysed by diaminohydroxyphosphoribosylaminopyrimidine deaminase / 5-amino-6-(5-phosphoribosylamino)uracil reductase: ribD (PNC201_13365).
3) 5-Amino-6-(5'-phosphoribosylamino)uracil <=> 5-Amino-6-(5'-phospho-D-ribitylamino)uracil. 5-Amino-6-(5'-phospho-D-ribitylamino)uracil + NADP+ <=> 5-Amino-6-(5'-phosphoribosylamino)uracil + NADPH + H+ (R03458, EC 1.1.1.193). Catalysed by diaminohydroxyphosphoribosylaminopyrimidine deaminase / 5-amino-6-(5-phosphoribosylamino)uracil reductase: ribD.
4) 5-Amino-6-(5'-phospho-D-ribitylamino)uracil <=> 5-Amino-6-(1-D-ribitylamino)uracil. 5-Amino-6-(5'-phospho-D-ribitylamino)uracil + H2O <=> 5-Amino-6-(1-D-ribitylamino)uracil + Orthophosphate (R07280, EC 3.1.3.104). Catalysed by FMN hydrolase / 5-amino-6-(5-phospho-D-ribitylamino)uracil phosphatase: yigB (PNC201_00390).
5) New starting compound: D-Ribulose 5-phosphate <=> L-3,4-Dihydroxybutan-2-one 4-phosphate. D-Ribulose 5-phosphate <=> L-3,4-Dihydroxybutan-2-one 4-phosphate + Formate (R07281, EC 4.1.99.12). Catalysed by 3,4-dihydroxy 2-butanone 4-phosphate synthase / GTP cyclohydrolase II: ribBA.
6) 5-Amino-6-(1-D-ribitylamino)uracil + L-3,4-Dihydroxybutan-2-one 4-phosphate <=> 6,7-Dimethyl-8-(D-ribityl)lumazine. 5-Amino-6-(1-D-ribitylamino)uracil + L-3,4-Dihydroxybutan-2-one 4-phosphate <=> 6,7-Dimethyl-8-(D-ribityl)lumazine + 2 H2O + Orthophosphate (R04457, EC 2.5.1.78). Catalysed by 6,7-dimethyl-8-ribityllumazine synthase: ribE1 (PNC201_13350).
7) 6,7-Dimethyl-8-(D-ribityl)lumazine <=> Riboflavin. 2 6,7-Dimethyl-8-(D-ribityl)lumazine <=> Riboflavin + 5-Amino-6-(1-D-ribitylamino)uracil (R00066, EC 2.5.1.9). Catalysed by riboflavin synthase: ribC (PNC201_07765), ribE2 (PNC201_13360).
8) Riboflavin <=> FMN. ATP + Riboflavin <=> ADP + FMN (R00549, EC 2.7.1.26). Catalysed by riboflavin kinase / FMN adenylyltransferase: ribF (PNC201_11960).
9) FMN <=> FAD. ATP + FMN <=> Diphosphate + FAD (R00161, EC 2.7.7.2). Catalysed by riboflavin kinase / FMN adenylyltransferase: ribF.

Leucine degradation, leucine => acetoacetate + acetyl-CoA (module M00036, complete in this genome)
1) L-Leucine <=> 4-Methyl-2-oxopentanoate. L-Leucine + 2-Oxoglutarate <=> 4-Methyl-2-oxopentanoate + L-Glutamate (R01090, EC 2.6.1.42). Catalysed by branched-chain amino acid aminotransferase: ilvE.
2) 4-Methyl-2-oxopentanoate + Enzyme N6-(lipoyl)lysine => [Dihydrolipoyllysine-residue (2-methylpropanoyl)transferase] S-(3-methylbutanoyl)dihydrolipoyllysine. 4-Methyl-2-oxopentanoate + Thiamin diphosphate <=> 3-Methyl-1-hydroxybutyl-ThPP + CO2 (R07601, EC 1.2.4.4). Catalysed by 2-oxoisovalerate dehydrogenase E1 component subunit alpha: bkdA1 (PNC201_08390); 2-oxoisovalerate dehydrogenase E1 component subunit beta: bkdA2 (PNC201_08395). Then: 3-Methyl-1-hydroxybutyl-ThPP + Enzyme N6-(lipoyl)lysine <=> [Dihydrolipoyllysine-residue (2-methylpropanoyl)transferase] S-(3-methylbutanoyl)dihydrolipoyllysine + Thiamin diphosphate (R07602, EC 1.2.4.4). Catalysed by 2-oxoisovalerate dehydrogenase E1 component subunit alpha: bkdA1; 2-oxoisovalerate dehydrogenase E1 component subunit beta: bkdA2.
3) [Dihydrolipoyllysine-residue (2-methylpropanoyl)transferase] S-(3-methylbutanoyl)dihydrolipoyllysine <=> 3-Methylbutanoyl-CoA + Enzyme N6-(dihydrolipoyl)lysine. 3-Methylbutanoyl-CoA + Enzyme N6-(dihydrolipoyl)lysine <=> CoA + [Dihydrolipoyllysine-residue (2-methylpropanoyl)transferase] S-(3-methylbutanoyl)dihydrolipoyllysine (R04097, EC 2.3.1.168). Catalysed by 2-oxoisovalerate dehydrogenase E2 component (dihydrolipoyl transacylase): pdhC (PNC201_08400).
4) Enzyme N6-(dihydrolipoyl)lysine <=> Enzyme N6-(lipoyl)lysine. Reaction R07618 (lpdA, pdhD), as in step 6 of module M00009.
5) From the product of step 3: 3-Methylbutanoyl-CoA <=> 3-Methylcrotonyl-CoA. 3-Methylbutanoyl-CoA + FAD <=> 3-Methylcrotonyl-CoA + FADH2 (R04095, EC 1.3.8.4). Catalysed by isovaleryl-CoA dehydrogenase: mmgC (PNC201_09575).
6) 3-Methylcrotonyl-CoA <=> 3-Methylglutaconyl-CoA. ATP + 3-Methylcrotonyl-CoA + HCO3- <=> ADP + Orthophosphate + 3-Methylglutaconyl-CoA (R04138, EC 6.4.1.4). Catalysed by 3-methylcrotonyl-CoA carboxylase alpha subunit: accA1 (PNC201_09590); 3-methylcrotonyl-CoA carboxylase beta subunit: PNC201_09580.
7) 3-Methylglutaconyl-CoA <=> (S)-3-Hydroxy-3-methylglutaryl-CoA. (S)-3-Hydroxy-3-methylglutaryl-CoA <=> 3-Methylglutaconyl-CoA + H2O (R02085, EC 4.2.1.18). Catalysed by methylglutaconyl-CoA hydratase: echA2 (PNC201_09585).
8) (S)-3-Hydroxy-3-methylglutaryl-CoA <=> Acetoacetate. (S)-3-Hydroxy-3-methylglutaryl-CoA <=> Acetyl-CoA + Acetoacetate (R01360, EC 4.1.3.4). Catalysed by hydroxymethylglutaryl-CoA lyase: yngG (PNC201_09595).

Ubiquinone biosynthesis, prokaryotes, chorismate (+ polyprenyl-PP) => ubiquinol (module M00117, complete in this genome)
1) Chorismate <=> 4-Hydroxybenzoate. 4-Hydroxybenzoate + Pyruvate <=> Chorismate (R01302, EC 4.1.3.40). Catalysed by chorismate lyase: PNC201_14460.
2) 4-Hydroxybenzoate + all-trans-Polyprenyl diphosphate <=> 4-Hydroxy-3-polyprenylbenzoate. all-trans-Polyprenyl diphosphate + 4-Hydroxybenzoate <=> 4-Hydroxy-3-polyprenylbenzoate + Diphosphate (R05000, EC 2.5.1.39). Catalysed by 4-hydroxybenzoate polyprenyltransferase: ubiA (PNC201_14455).
3) 4-Hydroxy-3-polyprenylbenzoate <=> 2-Polyprenylphenol. 2-Polyprenylphenol + CO2 <=> 4-Hydroxy-3-polyprenylbenzoate (R04985, EC 4.1.1.98). Catalysed by 4-hydroxy-3-polyprenylbenzoate decarboxylase: ubiD (PNC201_00465); flavin prenyltransferase: PNC201_02925.
4) 2-Polyprenylphenol <=> 2-Polyprenyl-6-hydroxyphenol. 2-Polyprenylphenol + NADPH + H+ + Oxygen <=> 2-Polyprenyl-6-hydroxyphenol + NADP+ + H2O (R08768, EC 1.14.13.240). Catalysed by 2-polyprenylphenol 6-hydroxylase: ubiI (PNC201_04265).
5) 2-Polyprenyl-6-hydroxyphenol <=> 2-Polyprenyl-6-methoxyphenol. 2-Polyprenyl-6-hydroxyphenol + S-Adenosyl-L-methionine <=> 2-Polyprenyl-6-methoxyphenol + S-Adenosyl-L-homocysteine (R08769, EC 2.1.1.222). Catalysed by 2-polyprenyl-6-hydroxyphenyl methylase / 3-demethylubiquinone-9 3-methyltransferase: ubiG1 (PNC201_09080).
6) 2-Polyprenyl-6-methoxyphenol <=> 2-Methoxy-6-all-trans-polyprenyl-1,4-benzoquinol. 2-Polyprenyl-6-methoxyphenol + Oxygen <=> 2-Methoxy-6-all-trans-polyprenyl-1,4-benzoquinol + H2O (R12658, EC 1.14.13.-). Catalysed by 2-octaprenyl-6-methoxyphenol hydroxylase: ubiH (PNC201_04260).
7) 2-Methoxy-6-all-trans-polyprenyl-1,4-benzoquinol <=> 5-Methoxy-2-methyl-3-(all-trans-polyprenyl)benzene-1,4-diol. S-Adenosyl-L-methionine + 2-Methoxy-6-all-trans-polyprenyl-1,4-benzoquinol <=> S-Adenosyl-L-homocysteine + 5-Methoxy-2-methyl-3-(all-trans-polyprenyl)benzene-1,4-diol (R09737, EC 2.1.1.201). Catalysed by demethylmenaquinone methyltransferase / 2-methoxy-6-polyprenyl-1,4-benzoquinol methylase: ubiE (PNC201_17080).
8) 5-Methoxy-2-methyl-3-(all-trans-polyprenyl)benzene-1,4-diol <=> 3-Demethylubiquinol. 5-Methoxy-2-methyl-3-(all-trans-polyprenyl)benzene-1,4-diol + Reduced acceptor + Oxygen <=> 3-Demethylubiquinol + Acceptor + H2O (R12067, EC 1.14.99.60). Catalysed by 3-demethoxyubiquinol 3-hydroxylase: ubiF (PNC201_04035).
9) 3-Demethylubiquinol <=> Ubiquinol. S-Adenosyl-L-methionine + 3-Demethylubiquinol <=> S-Adenosyl-L-homocysteine + Ubiquinol (R12657, EC 2.1.1.64). Catalysed by 2-polyprenyl-6-hydroxyphenyl methylase / 3-demethylubiquinone-9 3-methyltransferase: ubiG1.

C5 isoprenoid biosynthesis, non-mevalonate pathway (module M00096, complete in this genome)
1) D-Glyceraldehyde 3-phosphate + Pyruvate <=> 1-Deoxy-D-xylulose 5-phosphate. Pyruvate + D-Glyceraldehyde 3-phosphate <=> 1-Deoxy-D-xylulose 5-phosphate + CO2 (R05636, EC 2.2.1.7). Catalysed by 1-deoxy-D-xylulose-5-phosphate synthase: dxs (PNC201_13325).
2) 1-Deoxy-D-xylulose 5-phosphate <=> 2-C-Methyl-D-erythritol 4-phosphate. 2-C-Methyl-D-erythritol 4-phosphate + NADP+ <=> 1-Deoxy-D-xylulose 5-phosphate + NADPH + H+ (R05688, EC 1.1.1.267). Catalysed by 1-deoxy-D-xylulose-5-phosphate reductoisomerase: dxr (PNC201_11235).
